One subsystem of bin2.fa_assembly.RAST.mdl (vicru93/Community-scale-metabolic-modelling-in-AD), a genome-scale metabolic model of an organism or community that the file does not name: 18 reactions and 37 genes.
The model file names no subsystems; reactions are grouped by the subsystem or pathway that their identifiers have in BiGG, VMH, KEGG or MetaCyc, so a group may be only a fragment of its pathway.

1. (S)-3-Hydroxyhexadecanoyl-CoA:NAD+ oxidoreductase, EC 1.1.1.211, 1.1.1.35
   NAD + (S)-3-Hydroxyhexadecanoyl-CoA <=> NADH + H+ + 3-Oxopalmitoyl-CoA  (cytosol)
   Genes: (bin2.fa_assembly.RAST.CDS.2257_mRNA and bin2.fa_assembly.RAST.CDS.2213 and bin2.fa_assembly.RAST.CDS.570 and bin2.fa_assembly.RAST.CDS.2257 and bin2.fa_assembly.RAST.CDS.1631) or bin2.fa_assembly.RAST.CDS.2229
   Rhea 31162; KEGG R04737; MetaNetX MNXR100548

2. myristoyl-CoA:acetylCoA C-myristoyltransferase, EC 2.3.1.155, 2.3.1.16
   CoA + 3-Oxopalmitoyl-CoA => Acetyl-CoA + Myristoyl-CoA  (cytosol)
   Genes: (bin2.fa_assembly.RAST.CDS.1695 and bin2.fa_assembly.RAST.CDS.2218 and bin2.fa_assembly.RAST.CDS.2518 and bin2.fa_assembly.RAST.CDS.999 and bin2.fa_assembly.RAST.CDS.2118 and bin2.fa_assembly.RAST.CDS.2224 and bin2.fa_assembly.RAST.CDS.1633) or (bin2.fa_assembly.RAST.CDS.2228 and bin2.fa_assembly.RAST.CDS.2228_mRNA)
   Rhea 18163, 18164; KEGG R03991; MetaNetX MNXR95203

3. butanoyl-CoA:acetyl-CoA C-butanoyltransferase, EC 2.3.1.9, 2.3.1.16
   Acetyl-CoA + Butyryl-CoA <=> CoA + 3-Oxohexanoyl-CoA  (cytosol)
   Genes: (bin2.fa_assembly.RAST.CDS.1695 and bin2.fa_assembly.RAST.CDS.2218 and bin2.fa_assembly.RAST.CDS.2518 and bin2.fa_assembly.RAST.CDS.999 and bin2.fa_assembly.RAST.CDS.2118 and bin2.fa_assembly.RAST.CDS.2224 and bin2.fa_assembly.RAST.CDS.1633) or (bin2.fa_assembly.RAST.CDS.1695 and bin2.fa_assembly.RAST.CDS.2218 and bin2.fa_assembly.RAST.CDS.2518 and bin2.fa_assembly.RAST.CDS.999 and bin2.fa_assembly.RAST.CDS.2118 and bin2.fa_assembly.RAST.CDS.2224 and bin2.fa_assembly.RAST.CDS.1633) or (bin2.fa_assembly.RAST.CDS.2228 and bin2.fa_assembly.RAST.CDS.2228_mRNA)
   Rhea 31114; KEGG R01177; MetaNetX MNXR95196

4. (S)-Hydroxyhexanoyl-CoA:NAD+ oxidoreductase, EC 1.1.1.211, 1.1.1.35
   NAD + (S)-Hydroxyhexanoyl-CoA <=> NADH + H+ + 3-Oxohexanoyl-CoA  (cytosol)
   Genes: (bin2.fa_assembly.RAST.CDS.2257_mRNA and bin2.fa_assembly.RAST.CDS.2213 and bin2.fa_assembly.RAST.CDS.570 and bin2.fa_assembly.RAST.CDS.2257 and bin2.fa_assembly.RAST.CDS.1631) or bin2.fa_assembly.RAST.CDS.2229
   Rhea 31146; KEGG R04748; MetaNetX MNXR100543

5. (S)-Hydroxydecanoyl-CoA hydro-lyase, EC 4.2.1.74, 4.2.1.17
   (S)-Hydroxydecanoyl-CoA <=> H2O + (2E)-Decenoyl-CoA  (cytosol)
   Genes: bin2.fa_assembly.RAST.CDS.2571_mRNA and bin2.fa_assembly.RAST.CDS.2177 and bin2.fa_assembly.RAST.CDS.766 and bin2.fa_assembly.RAST.CDS.2313_mRNA and bin2.fa_assembly.RAST.CDS.1000_mRNA and bin2.fa_assembly.RAST.CDS.2313 and bin2.fa_assembly.RAST.CDS.2177_mRNA and bin2.fa_assembly.RAST.CDS.2571 and bin2.fa_assembly.RAST.CDS.1179 and bin2.fa_assembly.RAST.CDS.766_mRNA and bin2.fa_assembly.RAST.CDS.950 and bin2.fa_assembly.RAST.CDS.950_mRNA and bin2.fa_assembly.RAST.CDS.224_mRNA and bin2.fa_assembly.RAST.CDS.582_mRNA and bin2.fa_assembly.RAST.CDS.1179_mRNA and bin2.fa_assembly.RAST.CDS.582 and bin2.fa_assembly.RAST.CDS.1635 and bin2.fa_assembly.RAST.CDS.1000 and bin2.fa_assembly.RAST.CDS.1632_mRNA and bin2.fa_assembly.RAST.CDS.224 and bin2.fa_assembly.RAST.CDS.1632 and bin2.fa_assembly.RAST.CDS.1635_mRNA and bin2.fa_assembly.RAST.CDS.2213
   Rhea 31194; KEGG R04744; MetaNetX MNXR97889

6. (S)-3-Hydroxydodecanoyl-CoA hydro-lyase, EC 4.2.1.74, 4.2.1.17
   (S)-3-Hydroxydodecanoyl-CoA <=> H2O + (2E)-Dodecenoyl-CoA  (cytosol)
   Genes: bin2.fa_assembly.RAST.CDS.2571_mRNA and bin2.fa_assembly.RAST.CDS.2177 and bin2.fa_assembly.RAST.CDS.766 and bin2.fa_assembly.RAST.CDS.2313_mRNA and bin2.fa_assembly.RAST.CDS.1000_mRNA and bin2.fa_assembly.RAST.CDS.2313 and bin2.fa_assembly.RAST.CDS.2177_mRNA and bin2.fa_assembly.RAST.CDS.2571 and bin2.fa_assembly.RAST.CDS.1179 and bin2.fa_assembly.RAST.CDS.766_mRNA and bin2.fa_assembly.RAST.CDS.950 and bin2.fa_assembly.RAST.CDS.950_mRNA and bin2.fa_assembly.RAST.CDS.224_mRNA and bin2.fa_assembly.RAST.CDS.582_mRNA and bin2.fa_assembly.RAST.CDS.1179_mRNA and bin2.fa_assembly.RAST.CDS.582 and bin2.fa_assembly.RAST.CDS.1635 and bin2.fa_assembly.RAST.CDS.1000 and bin2.fa_assembly.RAST.CDS.1632_mRNA and bin2.fa_assembly.RAST.CDS.224 and bin2.fa_assembly.RAST.CDS.1632 and bin2.fa_assembly.RAST.CDS.1635_mRNA and bin2.fa_assembly.RAST.CDS.2213
   Rhea 31078; KEGG R04170; MetaNetX MNXR97890

7. (S)-3-Hydroxytetradecanoyl-CoA:NAD+ oxidoreductase, EC 1.1.1.211, 1.1.1.35
   NAD + (S)-3-Hydroxytetradecanoyl-CoA <=> NADH + H+ + 3-Oxotetradecanoyl-CoA  (cytosol)
   Genes: (bin2.fa_assembly.RAST.CDS.2257_mRNA and bin2.fa_assembly.RAST.CDS.2213 and bin2.fa_assembly.RAST.CDS.570 and bin2.fa_assembly.RAST.CDS.2257 and bin2.fa_assembly.RAST.CDS.1631) or bin2.fa_assembly.RAST.CDS.2229
   Rhea 31170; KEGG R04739; MetaNetX MNXR100547

8. Lauroyl-CoA:acetyl-CoA C-acyltransferase, EC 2.3.1.16
   CoA + 3-Oxotetradecanoyl-CoA => Acetyl-CoA + Lauroyl-CoA  (cytosol)
   Genes: (bin2.fa_assembly.RAST.CDS.1695 and bin2.fa_assembly.RAST.CDS.2218 and bin2.fa_assembly.RAST.CDS.2518 and bin2.fa_assembly.RAST.CDS.999 and bin2.fa_assembly.RAST.CDS.2118 and bin2.fa_assembly.RAST.CDS.2224 and bin2.fa_assembly.RAST.CDS.1633) or (bin2.fa_assembly.RAST.CDS.2228 and bin2.fa_assembly.RAST.CDS.2228_mRNA)
   Rhea 31094; KEGG R03858; MetaNetX MNXR95201

9. (S)-3-Hydroxyhexadecanoyl-CoA hydro-lyase, EC 4.2.1.74, 4.2.1.17
   (S)-3-Hydroxyhexadecanoyl-CoA <=> H2O + (2E)-Hexadecenoyl-CoA  (cytosol)
   Genes: bin2.fa_assembly.RAST.CDS.2571_mRNA and bin2.fa_assembly.RAST.CDS.2177 and bin2.fa_assembly.RAST.CDS.766 and bin2.fa_assembly.RAST.CDS.2313_mRNA and bin2.fa_assembly.RAST.CDS.1000_mRNA and bin2.fa_assembly.RAST.CDS.2313 and bin2.fa_assembly.RAST.CDS.2177_mRNA and bin2.fa_assembly.RAST.CDS.2571 and bin2.fa_assembly.RAST.CDS.1179 and bin2.fa_assembly.RAST.CDS.766_mRNA and bin2.fa_assembly.RAST.CDS.950 and bin2.fa_assembly.RAST.CDS.950_mRNA and bin2.fa_assembly.RAST.CDS.224_mRNA and bin2.fa_assembly.RAST.CDS.582_mRNA and bin2.fa_assembly.RAST.CDS.1179_mRNA and bin2.fa_assembly.RAST.CDS.582 and bin2.fa_assembly.RAST.CDS.1635 and bin2.fa_assembly.RAST.CDS.1000 and bin2.fa_assembly.RAST.CDS.1632_mRNA and bin2.fa_assembly.RAST.CDS.224 and bin2.fa_assembly.RAST.CDS.1632 and bin2.fa_assembly.RAST.CDS.1635_mRNA and bin2.fa_assembly.RAST.CDS.2213
   Rhea 31166; KEGG R04738; MetaNetX MNXR97892

10. (S)-Hydroxydecanoyl-CoA:NAD+ oxidoreductase, EC 1.1.1.211, 1.1.1.35
   NAD + (S)-Hydroxydecanoyl-CoA <=> NADH + H+ + 3-Oxodecanoyl-CoA  (cytosol)
   Genes: (bin2.fa_assembly.RAST.CDS.2257_mRNA and bin2.fa_assembly.RAST.CDS.2213 and bin2.fa_assembly.RAST.CDS.570 and bin2.fa_assembly.RAST.CDS.2257 and bin2.fa_assembly.RAST.CDS.1631) or bin2.fa_assembly.RAST.CDS.2229
   Rhea 31190; KEGG R04743; MetaNetX MNXR100545

11. Octanoyl-CoA:acetyl-CoA C-acyltransferase, EC 2.3.1.16
   CoA + 3-Oxodecanoyl-CoA => Acetyl-CoA + Octanoyl-CoA  (cytosol)
   Genes: (bin2.fa_assembly.RAST.CDS.1695 and bin2.fa_assembly.RAST.CDS.2218 and bin2.fa_assembly.RAST.CDS.2518 and bin2.fa_assembly.RAST.CDS.999 and bin2.fa_assembly.RAST.CDS.2118 and bin2.fa_assembly.RAST.CDS.2224 and bin2.fa_assembly.RAST.CDS.1633) or (bin2.fa_assembly.RAST.CDS.2228 and bin2.fa_assembly.RAST.CDS.2228_mRNA)
   Rhea 31090; KEGG R03778; MetaNetX MNXR95198

12. (S)-Hydroxyoctanoyl-CoA hydro-lyase, EC 4.2.1.74, 4.2.1.17
   (S)-Hydroxyoctanoyl-CoA <=> H2O + (2E)-Octenoyl-CoA  (cytosol)
   Genes: bin2.fa_assembly.RAST.CDS.2571_mRNA and bin2.fa_assembly.RAST.CDS.2177 and bin2.fa_assembly.RAST.CDS.766 and bin2.fa_assembly.RAST.CDS.2313_mRNA and bin2.fa_assembly.RAST.CDS.1000_mRNA and bin2.fa_assembly.RAST.CDS.2313 and bin2.fa_assembly.RAST.CDS.2177_mRNA and bin2.fa_assembly.RAST.CDS.2571 and bin2.fa_assembly.RAST.CDS.1179 and bin2.fa_assembly.RAST.CDS.766_mRNA and bin2.fa_assembly.RAST.CDS.950 and bin2.fa_assembly.RAST.CDS.950_mRNA and bin2.fa_assembly.RAST.CDS.224_mRNA and bin2.fa_assembly.RAST.CDS.582_mRNA and bin2.fa_assembly.RAST.CDS.1179_mRNA and bin2.fa_assembly.RAST.CDS.582 and bin2.fa_assembly.RAST.CDS.1635 and bin2.fa_assembly.RAST.CDS.1000 and bin2.fa_assembly.RAST.CDS.1632_mRNA and bin2.fa_assembly.RAST.CDS.224 and bin2.fa_assembly.RAST.CDS.1632 and bin2.fa_assembly.RAST.CDS.1635_mRNA and bin2.fa_assembly.RAST.CDS.2213
   Rhea 31202; KEGG R04746; MetaNetX MNXR97888

13. (S)-3-Hydroxydodecanoyl-CoA:NAD+ oxidoreductase, EC 1.1.1.211, 1.1.1.35
   NAD + (S)-3-Hydroxydodecanoyl-CoA <=> NADH + H+ + 3-Oxododecanoyl-CoA  (cytosol)
   Genes: (bin2.fa_assembly.RAST.CDS.2257_mRNA and bin2.fa_assembly.RAST.CDS.2213 and bin2.fa_assembly.RAST.CDS.570 and bin2.fa_assembly.RAST.CDS.2257 and bin2.fa_assembly.RAST.CDS.1631) or bin2.fa_assembly.RAST.CDS.2229
   Rhea 31182; KEGG R04741; MetaNetX MNXR100546

14. Decanoyl-CoA:acetyl-CoA C-acyltransferase, EC 2.3.1.16
   CoA + 3-Oxododecanoyl-CoA => Acetyl-CoA + Decanoyl-CoA  (cytosol)
   Genes: (bin2.fa_assembly.RAST.CDS.1695 and bin2.fa_assembly.RAST.CDS.2218 and bin2.fa_assembly.RAST.CDS.2518 and bin2.fa_assembly.RAST.CDS.999 and bin2.fa_assembly.RAST.CDS.2118 and bin2.fa_assembly.RAST.CDS.2224 and bin2.fa_assembly.RAST.CDS.1633) or (bin2.fa_assembly.RAST.CDS.2228 and bin2.fa_assembly.RAST.CDS.2228_mRNA)
   Rhea 31186; KEGG R04742; MetaNetX MNXR95200

15. (S)-3-Hydroxytetradecanoyl-CoA hydro-lyase, EC 4.2.1.74, 4.2.1.17
   (S)-3-Hydroxytetradecanoyl-CoA <=> H2O + (2E)-Tetradecenoyl-CoA  (cytosol)
   Genes: bin2.fa_assembly.RAST.CDS.2571_mRNA and bin2.fa_assembly.RAST.CDS.2177 and bin2.fa_assembly.RAST.CDS.766 and bin2.fa_assembly.RAST.CDS.2313_mRNA and bin2.fa_assembly.RAST.CDS.1000_mRNA and bin2.fa_assembly.RAST.CDS.2313 and bin2.fa_assembly.RAST.CDS.2177_mRNA and bin2.fa_assembly.RAST.CDS.2571 and bin2.fa_assembly.RAST.CDS.1179 and bin2.fa_assembly.RAST.CDS.766_mRNA and bin2.fa_assembly.RAST.CDS.950 and bin2.fa_assembly.RAST.CDS.950_mRNA and bin2.fa_assembly.RAST.CDS.224_mRNA and bin2.fa_assembly.RAST.CDS.582_mRNA and bin2.fa_assembly.RAST.CDS.1179_mRNA and bin2.fa_assembly.RAST.CDS.582 and bin2.fa_assembly.RAST.CDS.1635 and bin2.fa_assembly.RAST.CDS.1000 and bin2.fa_assembly.RAST.CDS.1632_mRNA and bin2.fa_assembly.RAST.CDS.224 and bin2.fa_assembly.RAST.CDS.1632 and bin2.fa_assembly.RAST.CDS.1635_mRNA and bin2.fa_assembly.RAST.CDS.2213
   Rhea 31174; KEGG R04740; MetaNetX MNXR97891

16. (S)-Hydroxyhexanoyl-CoA hydro-lyase, EC 4.2.1.-, 4.2.1.74, 4.2.1.17
   (S)-Hydroxyhexanoyl-CoA <=> H2O + (2E)-Hexenoyl-CoA  (cytosol)
   Genes: bin2.fa_assembly.RAST.CDS.2571_mRNA and bin2.fa_assembly.RAST.CDS.2177 and bin2.fa_assembly.RAST.CDS.766 and bin2.fa_assembly.RAST.CDS.2313_mRNA and bin2.fa_assembly.RAST.CDS.1000_mRNA and bin2.fa_assembly.RAST.CDS.2313 and bin2.fa_assembly.RAST.CDS.2177_mRNA and bin2.fa_assembly.RAST.CDS.2571 and bin2.fa_assembly.RAST.CDS.1179 and bin2.fa_assembly.RAST.CDS.766_mRNA and bin2.fa_assembly.RAST.CDS.950 and bin2.fa_assembly.RAST.CDS.950_mRNA and bin2.fa_assembly.RAST.CDS.224_mRNA and bin2.fa_assembly.RAST.CDS.582_mRNA and bin2.fa_assembly.RAST.CDS.1179_mRNA and bin2.fa_assembly.RAST.CDS.582 and bin2.fa_assembly.RAST.CDS.1635 and bin2.fa_assembly.RAST.CDS.1000 and bin2.fa_assembly.RAST.CDS.1632_mRNA and bin2.fa_assembly.RAST.CDS.224 and bin2.fa_assembly.RAST.CDS.1632 and bin2.fa_assembly.RAST.CDS.1635_mRNA and bin2.fa_assembly.RAST.CDS.2213
   Rhea 30550; KEGG R04749; MetaNetX MNXR97886

17. (S)-Hydroxyoctanoyl-CoA:NAD+ oxidoreductase, EC 1.1.1.211, 1.1.1.35
   NAD + (S)-Hydroxyoctanoyl-CoA <=> NADH + H+ + 3-Oxooctanoyl-CoA  (cytosol)
   Genes: (bin2.fa_assembly.RAST.CDS.2257_mRNA and bin2.fa_assembly.RAST.CDS.2213 and bin2.fa_assembly.RAST.CDS.570 and bin2.fa_assembly.RAST.CDS.2257 and bin2.fa_assembly.RAST.CDS.1631) or bin2.fa_assembly.RAST.CDS.2229
   Rhea 31198; KEGG R04745; MetaNetX MNXR100544

18. Hexanoyl-CoA:acetyl-CoA C-acyltransferase, EC 2.3.1.16
   CoA + 3-Oxooctanoyl-CoA => Acetyl-CoA + Hexanoyl-CoA  (cytosol)
   Genes: (bin2.fa_assembly.RAST.CDS.1695 and bin2.fa_assembly.RAST.CDS.2218 and bin2.fa_assembly.RAST.CDS.2518 and bin2.fa_assembly.RAST.CDS.999 and bin2.fa_assembly.RAST.CDS.2118 and bin2.fa_assembly.RAST.CDS.2224 and bin2.fa_assembly.RAST.CDS.1633) or (bin2.fa_assembly.RAST.CDS.2228 and bin2.fa_assembly.RAST.CDS.2228_mRNA)
   Rhea 31206; KEGG R04747; MetaNetX MNXR109092

Genes: bin2.fa_assembly.RAST.CDS.2257_mRNA, bin2.fa_assembly.RAST.CDS.2213, bin2.fa_assembly.RAST.CDS.570, bin2.fa_assembly.RAST.CDS.2257, bin2.fa_assembly.RAST.CDS.1631, bin2.fa_assembly.RAST.CDS.2229, bin2.fa_assembly.RAST.CDS.1695, bin2.fa_assembly.RAST.CDS.2218, bin2.fa_assembly.RAST.CDS.2518, bin2.fa_assembly.RAST.CDS.999, bin2.fa_assembly.RAST.CDS.2118, bin2.fa_assembly.RAST.CDS.2224, bin2.fa_assembly.RAST.CDS.1633, bin2.fa_assembly.RAST.CDS.2228, bin2.fa_assembly.RAST.CDS.2228_mRNA, bin2.fa_assembly.RAST.CDS.2571_mRNA, bin2.fa_assembly.RAST.CDS.2177, bin2.fa_assembly.RAST.CDS.766, bin2.fa_assembly.RAST.CDS.2313_mRNA, bin2.fa_assembly.RAST.CDS.1000_mRNA, bin2.fa_assembly.RAST.CDS.2313, bin2.fa_assembly.RAST.CDS.2177_mRNA, bin2.fa_assembly.RAST.CDS.2571, bin2.fa_assembly.RAST.CDS.1179, bin2.fa_assembly.RAST.CDS.766_mRNA, bin2.fa_assembly.RAST.CDS.950, bin2.fa_assembly.RAST.CDS.950_mRNA, bin2.fa_assembly.RAST.CDS.224_mRNA, bin2.fa_assembly.RAST.CDS.582_mRNA, bin2.fa_assembly.RAST.CDS.1179_mRNA, bin2.fa_assembly.RAST.CDS.582, bin2.fa_assembly.RAST.CDS.1635, bin2.fa_assembly.RAST.CDS.1000, bin2.fa_assembly.RAST.CDS.1632_mRNA, bin2.fa_assembly.RAST.CDS.224, bin2.fa_assembly.RAST.CDS.1632, bin2.fa_assembly.RAST.CDS.1635_mRNA

Subsystem: Fatty acid elongation